One subsystem of workspaceFinalTests12thSep (franciscozorrilla/Chalmers-iGEM2018), a genome-scale metabolic model of an organism or community that the file does not name: 41 reactions and 38 genes.

reaction | equation | compartment | EC | gene rule | PMID
3-isopropylmalate dehydratase | (2R,3S)-3-isopropylmalate <-> 2-isopropylmaleic acid + H2O | system | 4.2.1.33 | KQC43886.1 | -
2-isopropylmalate hydratase | 2-isopropylmaleic acid + H2O <-> 2-isopropylmalate | system | 4.2.1.33 | KQC43886.1 | -
3-isopropylmalate dehydrogenase | (2R,3S)-3-isopropylmalate + NAD -> (2S)-2-isopropyl-3-oxosuccinate + H+ + NADH | system | 1.1.1.85 | KQC45281.1 or KQC45797.1 | -
2-oxo-4-methyl-3-carboxypentanoate decarboxylation | (2S)-2-isopropyl-3-oxosuccinate + H+ -> 4-methyl-2-oxopentanoate + CO2 | system | 2.6.1.42 | KQC42840.1 or KQC43370.1 | -
leucine transaminase | 2-oxoglutarate + L-leucine <-> 4-methyl-2-oxopentanoate + L-glutamate | system | 2.6.1.42 | KQC42840.1 or KQC43370.1 | -
2-aminoadipate transaminase | 2-oxoadipic acid + L-glutamate <-> 2-oxoglutarate + L-2-aminoadipate | system | 2.6.1.39, 2.6.1.57, 2.6.1.7 | KQC43024.1 or KQC44052.1 or KQC44463.1 | -
aspartate transaminase | 2-oxoglutarate + L-aspartate <-> L-glutamate + oxaloacetate | system | 2.6.1.1 | KQC42154.1 or KQC42727.1 | -
acteylornithine transaminase | 2-acetamido-5-oxopentanoate + L-glutamate -> 2-oxoglutarate + N(2)-acetyl-L-ornithine | system | 2.6.1.11 | KQC41265.1 | -
homocitrate synthase | 2-oxoglutarate + acetyl-CoA + H2O -> CoA + H+ + homocitrate | system | 2.3.3.14 | KQC45082.1 or KQC45128.1 | -
2-methylcitrate dehydratase | homocitrate <-> but-1-ene-1,2,4-tricarboxylic acid + H2O | system | 4.2.1.36 | KQC44750.1 | -
homoacontinate hydratase | but-1-ene-1,2,4-tricarboxylic acid + H2O <-> homoisocitrate | system | 4.2.1.36 | KQC42388.1 or KQC43149.1 or KQC44750.1 | -
homoisocitrate dehydrogenase | homoisocitrate + NAD -> 2-oxoadipic acid + CO2 + H+ + NADH | system | 1.1.1.87 | KQC41021.1 or KQC43295.1 | -
isocitrate dehydrogenase (NADP) | isocitrate + NADP(+) <-> 2-oxoglutarate + CO2 + NADPH | system | 1.1.1.42 | KQC41362.1 or KQC42281.1 or KQC45020.1 | -
isoleucine transaminase | 2-oxoglutarate + L-isoleucine <-> (S)-3-methyl-2-oxopentanoate + L-glutamate | system | 2.6.1.42 | KQC42840.1 or KQC43370.1 | -
aspartate transaminase | L-glutamate + oxaloacetate -> 2-oxoglutarate + L-aspartate | system | 2.6.1.1 | KQC42154.1 or KQC42727.1 | -
L-alanine transaminase | 2-oxoglutarate + L-alanine <-> L-glutamate + pyruvate | system | 2.6.1.2 | KQC42211.1 or KQC44857.1 | -
N-acteylglutamate synthase | acetyl-CoA + L-glutamate -> CoA + H+ + N-acetyl-L-glutamate | system | 2.3.1.1, 2.3.1.35 | KQC41820.1 or KQC43034.1 | -
acetylglutamate kinase | ATP + N-acetyl-L-glutamate -> ADP + N-acetyl-L-gamma-glutamyl phosphate | system | 1.2.1.38, 2.7.2.8 | KQC44383.1 | -
N-acetyl-g-glutamyl-phosphate reductase | H+ + N-acetyl-L-gamma-glutamyl phosphate + NADPH -> 2-acetamido-5-oxopentanoate + NADP(+) + phosphate | system | 1.2.1.38, 2.7.2.8 | KQC44383.1 | -
isocitrate dehydrogenase (NADP+), peroxisomal | isocitrate + NADP(+) -> 2-oxoglutarate + CO2 + NADPH | system | 1.1.1.42 | KQC41362.1 or KQC42281.1 or KQC45020.1 | -
L-erythro-4-hydroxyglutamate:2-oxoglutarate aminotransferase | 2-oxoglutarate + erythro-4-hydroxy-L-glutamic acid -> 4-hydroxy-2-oxoglutarate + L-glutamate | system | 2.6.1.1 | KQC42154.1 or KQC42727.1 | -
ornithine transacetylase | L-glutamate + N(2)-acetyl-L-ornithine -> N-acetyl-L-glutamate + ornithine | system | 2.3.1.1, 2.3.1.35 | KQC41820.1 | -
phenylalanine transaminase | 2-oxoglutarate + L-phenylalanine <-> keto-phenylpyruvate + L-glutamate | system | 2.6.1.39, 2.6.1.57 | KQC44052.1 | -
tyrosine transaminase | 3-(4-hydroxyphenyl)pyruvate + L-glutamate <-> 2-oxoglutarate + L-tyrosine | system | 2.6.1.39, 2.6.1.57 | KQC44052.1 | -
tryptophan transaminase | 2-oxoglutarate + L-tryptophan -> indole-3-pyruvate + L-glutamate | system | 2.6.1.39, 2.6.1.57 | KQC44052.1 | -
tyrosine transaminase | 3-(4-hydroxyphenyl)pyruvate + L-glutamate -> 2-oxoglutarate + L-tyrosine | system | 2.6.1.1 | KQC42154.1 or KQC42727.1 | -
valine transaminase | 2-oxoglutarate + L-valine <-> 3-methyl-2-oxobutanoate + L-glutamate | system | 2.6.1.42 | KQC42840.1 or KQC43370.1 | -
2-isopropylmalate synthase | 3-methyl-2-oxobutanoate + acetyl-CoA + H2O -> 2-isopropylmalate + CoA + H+ | system | 2.3.3.13 | KQC41047.1 or KQC41447.1 | -
2-aceto-2-hydroxybutanoate synthase | 2-oxobutanoate + H+ + pyruvate -> (S)-2-acetyl-2-hydroxybutanoate + CO2 | system | 2.2.1.6 | KQC41862.1 or (KQC45275.1 and KQC41862.1) | -
ketol-acid reductoisomerase (2-aceto-2-hydroxybutanoate) | (S)-2-acetyl-2-hydroxybutanoate + H+ + NADPH -> (2R,3R)-2,3-dihydroxy-3-methylpentanoate + NADP(+) | system | 1.1.1.86 | KQC42433.1 | -
dihydroxy-acid dehydratase (2,3-dihydroxy-3-methylpentanoate) | (2R,3R)-2,3-dihydroxy-3-methylpentanoate -> (S)-3-methyl-2-oxopentanoate + H2O | system | 4.2.1.9 | KQC42958.1 | -
acetolactate synthase | H+ + 2 pyruvate -> 2-acetyllactic acid + CO2 | system | 2.2.1.6 | KQC41862.1 or (KQC45275.1 and KQC41862.1) | -
acetohydroxy acid isomeroreductase | 2-acetyllactic acid + H+ + NADPH -> (R)-2,3-dihydroxy-3-methylbutanoate + NADP(+) | system | 1.1.1.86 | KQC42433.1 | -
dihydroxy-acid dehydratase (2,3-dihydroxy-3-methylbutanoate) | (R)-2,3-dihydroxy-3-methylbutanoate -> 3-methyl-2-oxobutanoate + H2O | system | 4.2.1.9 | KQC42958.1 | -
aspartate kinase | ATP + L-aspartate -> 4-phospho-L-aspartate + ADP | system | 2.7.2.4 | KQC44364.1 | -
aspartate-semialdehyde dehydrogenase | 4-phospho-L-aspartate + H+ + NADPH -> L-aspartate 4-semialdehyde + NADP(+) + phosphate | system | 1.2.1.11 | KQC44820.1 | -
2-methylcitrate synthase | H2O + oxaloacetate + propionyl-CoA -> 2-methylcitrate + CoA + H+ | system | 2.3.3.1 | KQC40623.1 or KQC41353.1 or KQC45267.1 | -
citrate synthase | acetyl-CoA + H2O + oxaloacetate -> citrate + CoA + H+ | system | 2.3.3.1, 2.3.3.16 | KQC40623.1 or KQC41353.1 or KQC45267.1 | -
citrate to cis-aconitate(3-) | citrate <-> cis-aconitate + H2O | system | 4.2.1.3 | KQC42388.1 or KQC43149.1 | -
cis-aconitate(3-) to isocitrate | cis-aconitate + H2O <-> isocitrate | system | 4.2.1.3 | KQC42388.1 or KQC43149.1 | -
isocitrate dehydrogenase (NAD+) | isocitrate + NAD -> 2-oxoglutarate + CO2 + NADH | system | 1.1.1.41 | KQC41021.1 or (KQC41387.1 and KQC41021.1) or KQC41387.1 or KQC43295.1 | -

Genes: KQC41862.1, KQC45275.1, KQC43024.1, KQC44052.1, KQC44463.1, KQC43886.1, KQC41047.1, KQC41447.1, KQC44750.1, KQC40623.1, KQC41353.1, KQC45267.1, KQC42840.1, KQC43370.1, KQC45281.1, KQC45797.1, KQC42433.1, KQC44383.1, KQC41265.1, KQC44364.1, KQC42154.1, KQC42727.1, KQC44820.1, KQC42388.1, KQC43149.1, KQC42958.1, KQC45082.1, KQC45128.1, KQC41021.1, KQC43295.1, KQC41387.1, KQC41362.1, KQC42281.1, KQC45020.1, KQC42211.1, KQC44857.1, KQC41820.1, KQC43034.1

Subsystem: 2-Oxocarboxylic acid metabolism